Lactobacillus salivarius strain CCuG2753OB (Tjmoutinho/Lactobacillus): Retinol metabolism
Organism: Ligilactobacillus salivarius
4 reactions and 3 genes.
The model file names no subsystems; reactions are grouped by the subsystem or pathway that their identifiers have in BiGG, VMH, KEGG or MetaCyc, so a group may be only a fragment of its pathway.

- Palmitoyl-CoA + Retinol <=> CoA + Retinol palmitate in the cytosol. Palmitoyl-CoA:retinol O-acyltransferase (EC 2.3.1.76), encoded by 1624__SBML_DOTBSBML_DOT__peg_._1675.
- Retinol + Acyl-CoA <=> CoA + H+ + Retinyl ester in the cytosol. Acyl-CoA:retinol O-acyltransferase (EC 2.3.1.76), encoded by 1624__SBML_DOTBSBML_DOT__peg_._1675.
- NAD + Retinol <=> NADH + H+ + Retinal in the cytosol. Retinol:NAD+ oxidoreductase (EC 1.1.1.1, 1.1.1.105), encoded by 1624__SBML_DOTBSBML_DOT__peg_._503 or 1624__SBML_DOTBSBML_DOT__peg_._698.
- Palmitoyl-CoA + 11-cis-Retinol <=> CoA + 11-cis-Retinyl palmitate in the cytosol. Palmitoyl-CoA:retinol O-acyltransferase (EC 2.3.1.76), encoded by 1624__SBML_DOTBSBML_DOT__peg_._1675.